Pathway: Fructose and mannose metabolism - Brucella melitensis bv. 3 Ether
KEGG pathway bmee00051
Organism: Brucella melitensis bv. 3 Ether (Prokaryotes > Bacteria > Alphaproteobacteria > Brucella)
Derived from the reference map by orthology, which does not show that the pathway is active here.
Class: Metabolism > Carbohydrate metabolism

GDP-Man biosynthesis, Fru-6P => GDP-Man (module M01000, complete in this genome)
1. D-Fructose 6-phosphate <=> D-Mannose 6-phosphate. D-Mannose 6-phosphate <=> D-Fructose 6-phosphate (R00772, EC 5.3.1.8). Catalysed by mannose-1-phosphate guanylyltransferase / mannose-6-phosphate isomerase: DK62_3060; mannose-6-phosphate isomerase: DK62_865.
2. D-Mannose 6-phosphate <=> D-Mannose 1-phosphate (R01818, EC 5.4.2.8). Catalysed by phosphomannomutase: DK62_3059, DK62_867.
3. D-Mannose 1-phosphate => GDP-mannose. GTP + D-Mannose 1-phosphate <=> Diphosphate + GDP-mannose (R00885, EC 2.7.7.13). Catalysed by mannose-1-phosphate guanylyltransferase: DK62_866; mannose-1-phosphate guanylyltransferase / mannose-6-phosphate isomerase: DK62_3060.

GDP-L-Fuc biosynthesis, GDP-Man => GDP-L-Fuc (module M01016, complete in this genome)
1. GDP-mannose => GDP-4-dehydro-6-deoxy-D-mannose. GDP-mannose <=> GDP-4-dehydro-6-deoxy-D-mannose + H2O (R00888, EC 4.2.1.47). Catalysed by GDPmannose 4,6-dehydratase: gmd (DK62_3007), gmd (DK62_879).
2. GDP-4-dehydro-6-deoxy-D-mannose => GDP-L-fucose. GDP-L-fucose + NADP+ <=> GDP-4-dehydro-6-deoxy-D-mannose + NADPH + H+ (R05692, EC 1.1.1.271). Catalysed by GDP-L-fucose synthase: ger1 (DK62_3008).

Further reactions
  D-Fructose => D-Fructose 6-phosphate. ATP + D-Fructose <=> ADP + D-Fructose 6-phosphate (R00760, EC 2.7.1.4). Catalysed by fructokinase: DK62_1293.
  D-Fructose 1,6-bisphosphate => D-Fructose 6-phosphate. D-Fructose 1,6-bisphosphate + H2O <=> D-Fructose 6-phosphate + Orthophosphate (R00762, EC 3.1.3.11). Catalysed by fructose-1,6-bisphosphatase I: DK62_2581; fructose-1,6-bisphosphatase II / sedoheptulose-1,7-bisphosphatase: glpX (DK62_155).
  D-Fructose 1,6-bisphosphate <=> D-Glyceraldehyde 3-phosphate. D-Fructose 1,6-bisphosphate <=> Glycerone phosphate + D-Glyceraldehyde 3-phosphate (R01068, EC 4.1.2.13). Catalysed by fructose-bisphosphate aldolase, class II: fba (DK62_2582).
  D-Glyceraldehyde 3-phosphate <=> Glycerone phosphate (R01015, EC 5.3.1.1). Catalysed by triosephosphate isomerase (TIM): tpiA (DK62_286).
  D-Fructose 1-phosphate <=> Glycerone phosphate + D-Glyceraldehyde (R02568, EC 4.1.2.13). Catalysed by fructose-bisphosphate aldolase, class II: fba.
  D-Mannose => D-Mannose 6-phosphate. Protein N(pi)-phospho-L-histidine + D-Mannose <=> Protein histidine + D-Mannose 6-phosphate (R02630, EC 2.7.1.191). Catalysed by mannose PTS system EIIA component: DK62_1487.
  2,4-Diketo-3-deoxy-L-fuconate => (S)-Lactate. 2,4-Diketo-3-deoxy-L-fuconate + H2O <=> (S)-Lactate + Pyruvate (R10691, EC 3.7.1.26). Catalysed by 2,4-didehydro-3-deoxy-L-rhamnonate hydrolase: DK62_1169.
  alpha-D-Glucose <=> D-Fructose (R00878, EC 5.3.1.5). Catalysed by xylose isomerase: xylA (DK62_857).
  L-Fuculose 1-phosphate => (S)-Lactaldehyde + Glycerone phosphate. L-Fuculose 1-phosphate <=> Glycerone phosphate + (S)-Lactaldehyde (R02262, EC 4.1.2.17). Catalysed by L-fuculose-phosphate aldolase: DK62_2345.
  L-Fuconate => 2-Dehydro-3-deoxy-L-fuconate. L-Fuconate <=> 2-Dehydro-3-deoxy-L-fuconate + H2O (R03688, EC 4.2.1.68). Catalysed by L-fuconate dehydratase: DK62_1168.
  2-Dehydro-3-deoxy-L-fuconate => 2,4-Diketo-3-deoxy-L-fuconate. 2-Dehydro-3-deoxy-L-fuconate + NAD+ <=> 2,4-Diketo-3-deoxy-L-fuconate + NADH + H+ (R10690, EC 1.1.1.434). Catalysed by 2-dehydro-3-deoxy-L-fuconate 4-dehydrogenase: bdh2 (DK62_1170).
  alpha-L-Fucopyranose <=> beta-L-Fucopyranose (R10764, EC 5.1.3.29). Catalysed by L-fucose mutarotase: DK62_92.
  D-Mannitol 1-phosphate <=> Mannitol. D-Mannitol 1-phosphate + H2O <=> Mannitol + Orthophosphate (R02167, EC 3.1.3.22). Catalysed by mannitol-1-/sugar-/sorbitol-6-phosphatase: DK62_551.

Modules complete in this genome
  GDP-L-Fuc biosynthesis, GDP-Man => GDP-L-Fuc (M01016)
  GDP-Man biosynthesis, Fru-6P => GDP-Man (M01000)
